One subsystem of EMBL GEMs Aeromicrobium massiliense JC14, a genome-scale metabolic model of Aeromicrobium massiliense JC14: 79 reactions and 54 genes.
The model file names no subsystems; reactions are grouped by the subsystem or pathway that their identifiers have in BiGG, VMH, KEGG or MetaCyc, so a group may be only a fragment of its pathway.

1. Adenosine deaminase, EC 3.5.4.4
   Adenosine + H+ + H2O => Inosine + Ammonium  (cytosol)
   Genes: WP_019143496.1 or WP_019144184.1

2. Purine-nucleoside phosphorylase (Inosine), EC 2.4.2.15
   Inosine + Phosphate <=> Hypoxanthine + Alpha-D-Ribose 1-phosphate  (cytosol)
   Genes: WP_049798085.1

3. Hypoxanthine dehydrogenase, EC 1.17.1.4
   H2O + Hypoxanthine + NAD+ => H+ + NADH + Xanthine  (cytosol)
   Genes: WP_019144846.1

4. Purine-nucleoside phosphorylase (Xanthosine), EC 2.4.2.1
   Phosphate + Xanthosine <=> Alpha-D-Ribose 1-phosphate + Xanthine  (cytosol)
   Genes: WP_049798085.1

5. Purine-nucleoside phosphorylase (Adenosine), EC 2.4.2.1
   Adenosine + Phosphate <=> Adenine + Alpha-D-Ribose 1-phosphate  (cytosol)
   Genes: WP_049798085.1

6. Adenine deaminase, EC 3.5.4.2
   Adenine + H+ + H2O => Hypoxanthine + Ammonium  (cytosol)
   Genes: WP_019144411.1

7. Hypoxanthine phosphoribosyltransferase (Hypoxanthine), EC 2.4.2.8
   Hypoxanthine + 5-Phospho-alpha-D-ribose 1-diphosphate => IMP + Diphosphate  (cytosol)
   Genes: WP_038951492.1

8. Purine-nucleoside phosphorylase (Deoxyinosine), EC 2.4.2.4
   Deoxyinosine + Phosphate <=> 2-Deoxy-D-ribose 1-phosphate + Hypoxanthine  (cytosol)
   Genes: WP_049798085.1

9. Purine-nucleoside phosphorylase (Deoxyadenosine), EC 2.4.2.1
   Deoxyadenosine + Phosphate <=> 2-Deoxy-D-ribose 1-phosphate + Adenine  (cytosol)
   Genes: WP_049798085.1

10. Purine-nucleoside phosphorylase (Deoxyguanosine), EC 2.4.2.4
   Deoxyguanosine + Phosphate <=> 2-Deoxy-D-ribose 1-phosphate + Guanine  (cytosol)
   Genes: WP_049798085.1

11. Thymidine phosphorylase, EC 2.4.2.4
   Phosphate + Thymidine <=> 2-Deoxy-D-ribose 1-phosphate + Thymine  (cytosol)
   Genes: WP_049798150.1

12. Guanine phosphoribosyltransferase, EC 2.4.2.8
   Guanine + 5-Phospho-alpha-D-ribose 1-diphosphate => GMP + Diphosphate  (cytosol)
   Genes: WP_019146515.1 or WP_038951492.1

13. Guanylate kinase (GMP:ATP), EC 2.7.4.8
   ATP + GMP <=> ADP + GDP  (cytosol)
   Genes: WP_019146546.1

14. Purine-nucleoside phosphorylase (Guanosine), EC 2.4.2.15
   Guanosine + Phosphate <=> Guanine + Alpha-D-Ribose 1-phosphate  (cytosol)
   Genes: WP_049798085.1

15. Adenine phosphoribosyltransferase, EC 2.4.2.8
   Adenine + 5-Phospho-alpha-D-ribose 1-diphosphate => AMP + Diphosphate  (cytosol)
   Genes: WP_019146515.1

16. Xanthine dehydrogenase, EC 1.17.1.4
   H2O + NAD+ + Xanthine => H+ + NADH + Urate  (cytosol)
   Genes: WP_019144846.1

17. Adenylate kinase, EC 2.7.4.3
   AMP + ATP <=> 2 ADP  (cytosol)
   Genes: WP_019143625.1

18. Adentylate kinase (GTP), EC 2.7.4.4
   AMP + GTP <=> ADP + GDP  (cytosol)
   Genes: WP_019143625.1

19. Adenylate cyclase, EC 4.6.1.1
   ATP => CAMP + Diphosphate  (cytosol)
   Genes: WP_019143466.1 or WP_019145759.1

20. 3',5'-cyclic-nucleotide phosphodiesterase, EC 3.1.4.53
   CAMP + H2O => AMP + H+  (cytosol)
   Genes: WP_019144981.1 or WP_081591750.1

21. Adenosine kinase, EC 2.7.1.74
   Adenosine + ATP => ADP + AMP + H+  (cytosol)
   Genes: WP_019146338.1

22. ATP amine hydrolysis (spontaneous), EC 3.5.4.18
   ATP + H+ + H2O => ITP + Ammonium  (cytosol)
   Genes: none (spontaneous)

23. Adentylate kinase (ITP)
   AMP + ITP <=> ADP + IDP  (cytosol)
   Genes: WP_019143625.1

24. Nucleoside-triphosphatase (ITP), EC 3.6.1.5
   H2O + ITP => H+ + IDP + Phosphate  (cytosol)
   Genes: WP_019145172.1

25. Nucleoside triphosphate pyrophosphorylase (itp), EC 3.6.1.8
   H2O + ITP => H+ + IMP + Diphosphate  (cytosol)
   Genes: WP_019144859.1

26. Cytosine deaminase, EC 3.5.4.1
   Cytosine + H+ + H2O => Ammonium + Uracil  (cytosol)
   Genes: WP_049798171.1

27. Uracil phosphoribosyltransferase, EC 2.4.2.9
   5-Phospho-alpha-D-ribose 1-diphosphate + Uracil => Diphosphate + UMP  (cytosol)
   Genes: WP_019143875.1 or WP_038951916.1

28. UMP kinase, EC 2.7.4.4
   ATP + UMP <=> ADP + UDP  (cytosol)
   Genes: WP_019145367.1 or WP_019145867.1

29. Cytidine deaminase, EC 3.5.4.5
   Cytidine + H+ + H2O => Ammonium + Uridine  (cytosol)
   Genes: WP_019143500.1

30. Uridine kinase  ATPUridine, EC 2.7.1.48
   ATP + Uridine => ADP + H+ + UMP  (cytosol)
   Genes: WP_019143491.1

31. Uridine kinase (GTP:Uridine), EC 2.7.1.48
   GTP + Uridine => GDP + H+ + UMP  (cytosol)
   Genes: WP_019143491.1

32. Cytidine kinase (GTP), EC 2.7.1.48
   Cytidine + GTP => CMP + GDP + H+  (cytosol)
   Genes: WP_019143491.1

33. Cytidylate kinase (CMP), EC 2.7.4.25
   ATP + CMP <=> ADP + CDP  (cytosol)
   Genes: WP_019145867.1

34. Nucleoside-diphosphate kinase (ATP:CDP), EC 2.7.4.6
   ATP + CDP <=> ADP + CTP  (cytosol)
   Genes: WP_019146069.1

35. Nucleoside-triphosphatase (CTP), EC 3.6.1.5
   CTP + H2O => CDP + H+ + Phosphate  (cytosol)
   Genes: WP_019145172.1

36. Ribonucleoside-diphosphate reductase (CDP), EC 1.17.4.1
   CDP + Reduced thioredoxin => DCDP + H2O + Oxidized thioredoxin  (cytosol)
   Genes: WP_019144053.1 or WP_019145454.1

37. Cytidylate kinase (dCMP), EC 2.7.4.25
   ATP + DCMP <=> ADP + DCDP  (cytosol)
   Genes: WP_019145867.1

38. Nucleoside-diphosphate kinase (ATP:dCDP), EC 2.7.4.6
   ATP + DCDP <=> ADP + DCTP  (cytosol)
   Genes: WP_019146069.1

39. DCTP deaminase, EC 3.5.4.13
   DCTP + H+ + H2O => DUTP + Ammonium  (cytosol)
   Genes: WP_019144271.1

40. DUTP diphosphatase, EC 3.6.1.23
   DUTP + H2O => DUMP + H+ + Diphosphate  (cytosol)
   Genes: WP_081591956.1

41. Thymidylate synthase, EC 2.1.1.45
   DUMP + 5,10-Methylenetetrahydrofolate => 7,8-Dihydrofolate + DTMP  (cytosol)
   Genes: WP_019145408.1

42. DTMP kinase, EC 2.7.4.9
   ATP + DTMP <=> ADP + DTDP  (cytosol)
   Genes: WP_019144472.1

43. Nucleoside-diphosphate kinase (ATP:dTDP), EC 2.7.4.6
   ATP + DTDP <=> ADP + DTTP  (cytosol)
   Genes: WP_019146069.1

44. Nucleoside triphosphate pyrophosphorylase (dttp), EC 3.6.1.19
   DTTP + H2O => DTMP + H+ + Diphosphate  (cytosol)
   Genes: WP_019144859.1

45. Nucleoside-diphosphate kinase (ATP:dUDP), EC 2.7.4.6
   ATP + DUDP <=> ADP + DUTP  (cytosol)
   Genes: WP_019146069.1

46. Nucleoside triphosphate pyrophosphorylase (dctp), EC 3.6.1.65
   DCTP + H2O => DCMP + H+ + Diphosphate  (cytosol)
   Genes: WP_019144859.1 or WP_019145258.1 or WP_081591965.1

47. Nucleoside triphosphate pyrophosphorylase (ctp), EC 3.6.1.8
   CTP + H2O => CMP + H+ + Diphosphate  (cytosol)
   Genes: WP_019144859.1 or WP_019145258.1 or WP_081591965.1

48. Ribonucleoside triphosphate reductase  CTP, EC 1.17.4.2
   CTP + Reduced thioredoxin => DCTP + H2O + Oxidized thioredoxin  (cytosol)
   Genes: WP_019145476.1

49. Deoxyadenosine deaminase, EC 3.5.4.4
   Deoxyadenosine + H+ + H2O => Deoxyinosine + Ammonium  (cytosol)
   Genes: WP_019144184.1

50. Diguanylate cyclase
   2 GTP => 2 Diphosphate + Cyclic diguanosine monophosphate  (cytosol)
   Genes: WP_019144400.1 or WP_019145103.1 or WP_019145104.1 or WP_019145452.1 or WP_019145486.1 or WP_019145626.1 or WP_019145668.1 or WP_019145796.1 or WP_019146194.1 or WP_019146223.1 or WP_038951563.1 or WP_049798116.1

51. GTP diphosphohydrolase, EC 3.6.1.5
   GTP + 2 H2O => GMP + 2 H+ + 2 Phosphate  (cytosol)
   Genes: WP_081591991.1

52. GTP amine hydrolysis (spontaneous)
   GTP + H+ + H2O => Ammonium + XTP  (cytosol)
   Genes: none (spontaneous)

53. Nucleoside triphosphate pyrophosphorylase (xtp), EC 3.6.1.66
   H2O + XTP => H+ + Diphosphate + Xanthosine 5'-phosphate  (cytosol)
   Genes: WP_019145944.1

54. Guanylate cyclase, EC 4.6.1.2
   GTP => 3',5'-Cyclic GMP + Diphosphate  (cytosol)
   Genes: WP_019145759.1

55. 3',5'-cyclic-nucleotide phosphodiesterase, EC 3.1.4.35
   3',5'-Cyclic GMP + H2O => GMP + H+  (cytosol)
   Genes: WP_019144981.1

56. Linear diguanylate phosphodiesterase
   H2O + 5-Phosphoguanylyl(3->5)guanosine => 2 GMP + H+  (cytosol)

57. Nucleoside-diphosphate kinase (ATP:GDP), EC 2.7.4.6
   ATP + GDP <=> ADP + GTP  (cytosol)
   Genes: WP_019146069.1

58. Nucleoside-diphosphate kinase (ATP:UDP), EC 2.7.4.6
   ATP + UDP <=> ADP + UTP  (cytosol)
   Genes: WP_019146069.1

59. Nucleoside triphosphate pyrophosphorylase (utp), EC 3.6.1.8
   H2O + UTP => H+ + Diphosphate + UMP  (cytosol)
   Genes: WP_019144859.1

60. Ribonucleoside triphosphate reductase  UTP, EC 1.17.4.2
   Reduced thioredoxin + UTP => DUTP + H2O + Oxidized thioredoxin  (cytosol)
   Genes: WP_019145476.1

61. Nicotinate-nucleotide adenylyltransferase, EC 2.7.7.18
   ATP + H+ + Nicotinate D-ribonucleotide <=> Deamino-NAD+ + Diphosphate  (cytosol)
   Genes: WP_049798382.1

62. 5'-nucleotidase (UMP), EC 3.1.3.5
   H2O + UMP => Phosphate + Uridine  (periplasm)
   Genes: WP_020693412.1

63. Nucleoside-triphosphatase (GTP), EC 3.6.5.6
   GTP + H2O => GDP + H+ + Phosphate  (cytosol)
   Genes: WP_019145172.1

64. Nucleoside triphosphate pyrophosphorylase (gtp), EC 3.6.1.8
   GTP + H2O => GMP + H+ + Diphosphate  (cytosol)
   Genes: WP_019144859.1 or WP_019145258.1 or WP_081591840.1

65. Nucleoside triphosphate pyrophosphorylase (atp), EC 3.6.1.8
   ATP + H2O => AMP + H+ + Diphosphate  (cytosol)
   Genes: WP_019144859.1

66. Nucleoside triphosphate tripolyhydrolase
   GTP + H2O => Guanosine + Inorganic triphosphate  (cytosol)
   Genes: WP_019146189.1

67. Ribonucleoside-diphosphate reductase (ADP), EC 1.17.4.1
   ADP + Reduced thioredoxin => DADP + H2O + Oxidized thioredoxin  (cytosol)
   Genes: WP_019144053.1 or WP_019145454.1

68. Deoxyadenylate kinase, EC 2.7.4.3
   ATP + DAMP <=> ADP + DADP  (cytosol)
   Genes: WP_019144048.1

69. Nucleoside-diphosphate kinase (ATP:dADP), EC 2.7.4.6
   ATP + DADP <=> ADP + DATP  (cytosol)
   Genes: WP_019146069.1

70. Nucleoside triphosphate pyrophosphorylase (datp), EC 3.6.1.19
   DATP + H2O => DAMP + H+ + Diphosphate  (cytosol)
   Genes: WP_019144859.1

71. Ribonucleoside-diphosphate reductase (GDP), EC 1.17.4.1
   GDP + Reduced thioredoxin => DGDP + H2O + Oxidized thioredoxin  (cytosol)
   Genes: WP_019144053.1 or WP_019145454.1

72. Deoxyguanylate kinase (dGMP:ATP), EC 2.7.4.8
   ATP + DGMP <=> ADP + DGDP  (cytosol)
   Genes: WP_019146546.1

73. Nucleoside-diphosphate kinase (ATP:dGDP), EC 2.7.4.6
   ATP + DGDP <=> ADP + DGTP  (cytosol)
   Genes: WP_019146069.1

74. Nucleoside triphosphate pyrophosphorylase (dgtp), EC 3.6.1.19
   DGTP + H2O => DGMP + H+ + Diphosphate  (cytosol)
   Genes: WP_019144859.1 or WP_019145258.1 or WP_081591840.1

75. Nucleoside triphosphate tripolyhydrolase, EC 3.1.5.1
   DGTP + H2O => Deoxyguanosine + Inorganic triphosphate  (cytosol)
   Genes: WP_019146189.1

76. Ribonucleoside-diphosphate reductase (UDP), EC 1.17.4.1
   Reduced thioredoxin + UDP => DUDP + H2O + Oxidized thioredoxin  (cytosol)
   Genes: WP_019144053.1 or WP_019145454.1

77. Ribonucleoside triphosphate reductase  ATP, EC 1.17.4.2
   ATP + Reduced thioredoxin => DATP + H2O + Oxidized thioredoxin  (cytosol)
   Genes: WP_019145476.1

78. Ribonucleoside triphosphate reductase  GTP, EC 1.17.4.2
   GTP + Reduced thioredoxin => DGTP + H2O + Oxidized thioredoxin  (cytosol)
   Genes: WP_019145476.1

79. Thymidine kinase (ATP:thymidine), EC 2.7.1.21
   ATP + Thymidine => ADP + DTMP + H+  (cytosol)
   Genes: WP_019145559.1

Subsystem: Nucleotide Salvage Pathway